One subsystem of AGORA2 Staphylococcus aureus M0844, a genome-scale metabolic model of Staphylococcus aureus M0844, version 2.01: 18 reactions and 3 genes.

1. Hydrolysis of L-alanyl-L-aspartate, EC 3.4.11.23
   L-alanyl-L-aspartate + H2O <-> L-alanine + L-aspartate  (cytosol)
   Genes: U3M_RS16770 or U3M_RS11705 or U3M_RS14895

2. Hydrolysis of L-alanyl-L-glutamine, EC 3.4.11.23
   L-alanyl-L-glutamine + H2O <-> L-alanine + L-glutamine  (cytosol)
   Genes: U3M_RS16770 or U3M_RS11705 or U3M_RS14895

3. Hydrolysis of L-alanyl-L-glutamate, EC 3.4.11.23
   L-alanyl-L-glutamate + H2O <-> L-alanine + L-glutamate  (cytosol)
   Genes: U3M_RS16770 or U3M_RS11705 or U3M_RS14895

4. Hydrolysis of L-alanylglycine, EC 3.4.11.23
   L-alanylglycine + H2O <-> L-alanine + Glycine  (cytosol)
   Genes: U3M_RS16770 or U3M_RS11705 or U3M_RS14895

5. Hydrolysis of L-alanyl-L-histidine, EC 3.4.11.23
   L-alanyl-L-histidine + H2O <-> L-alanine + L-histidine  (cytosol)
   Genes: U3M_RS16770 or U3M_RS11705 or U3M_RS14895

6. Hydrolysis of L-alanyl-L-leucine, EC 3.4.11.23
   L-alanyl-L-leucine + H2O <-> L-alanine + L-leucine  (cytosol)
   Genes: U3M_RS16770 or U3M_RS11705 or U3M_RS14895

7. Hydrolysis of L-alanyl-L-threonine, EC 3.4.11.23
   L-alanyl-L-threonine + H2O <-> L-alanine + L-threonine  (cytosol)
   Genes: U3M_RS16770 or U3M_RS11705 or U3M_RS14895

8. Hydrolysis of L-methionyl-L-alanine, EC 3.4.11.23
   H2O + L-methionyl-L-alanine <-> L-alanine + L-methionine  (cytosol)
   Genes: U3M_RS16770 or U3M_RS11705 or U3M_RS14895

9. Hydrolysis of Glycyl-L-methionine, EC 3.4.11.23
   Glycyl-L-methionine + H2O <-> Glycine + L-methionine  (cytosol)
   Genes: U3M_RS16770 or U3M_RS11705 or U3M_RS14895

10. Hydrolysis of Glycyl-L-asparagine, EC 3.4.11.23
   Glycyl-L-asparagine + H2O <-> L-asparagine + Glycine  (cytosol)
   Genes: U3M_RS16770 or U3M_RS11705 or U3M_RS14895

11. Hydrolysis of Glycyl-L-aspartate, EC 3.4.11.23
   Glycyl-L-aspartate + H2O <-> L-aspartate + Glycine  (cytosol)
   Genes: U3M_RS16770 or U3M_RS11705 or U3M_RS14895

12. Hydrolysis of Glycyl-L-glutamine, EC 3.4.11.23
   Glycyl-L-glutamine + H2O <-> L-glutamine + Glycine  (cytosol)
   Genes: U3M_RS16770 or U3M_RS11705 or U3M_RS14895

13. Hydrolysis of Glycyl-L-glutamate, EC 3.4.11.23
   Glycyl-L-glutamate + H2O <-> L-glutamate + Glycine  (cytosol)
   Genes: U3M_RS16770 or U3M_RS11705 or U3M_RS14895

14. Hydrolysis of Glycylleucine, EC 3.4.11.2
   Glycylleucine + H2O <-> Glycine + L-leucine  (cytosol)
   Genes: U3M_RS16770 or U3M_RS11705 or U3M_RS14895

15. Hydrolysis of Glycylphenylalanine, EC 3.4.11.2
   Glycylphenylalanine + H2O <-> Glycine + L-phenylalanine  (cytosol)
   Genes: U3M_RS16770 or U3M_RS11705 or U3M_RS14895

16. Hydrolysis of Prolylglycine, EC 3.4.13.18
   Glycylproline + H2O <-> Glycine + L-proline  (cytosol)
   Genes: U3M_RS16770 or U3M_RS11705 or U3M_RS14895

17. Hydrolysis of Glycyl-L-tyrosine, EC 3.4.11.23
   Glycyl-L-tyrosine + H2O <-> Glycine + L-tyrosine  (cytosol)
   Genes: U3M_RS16770 or U3M_RS11705 or U3M_RS14895

18. Gly-Cys aminopeptidase
   Gly-Cys + H2O -> L-cysteine + Glycine  (cytosol)
   Genes: U3M_RS16770 or U3M_RS11705 or U3M_RS14895

Subsystem: Peptide metabolism